One subsystem of model_aferrooxidans_tese (ruirnunes/MicrobialCommunity), a genome-scale metabolic model of an organism or community that the file does not name: 15 reactions and 28 genes.

reaction | equation | compartment | EC | gene rule | PMID
2-Methylbutanoyl-CoA:(acceptor) oxidoreductase | FAD + (S)-2-Methylbutanoyl-CoA → 2-Methylbut-2-enoyl-CoA + FADH2 | cytoplasmic | 1.3.8.7 | Afer_0305 or Afer_1770 | -
(2S,3S)-3-Hydroxy-2-methylbutanoyl-CoA <=> 2-Methylbut-2-enoyl-CoA + H2O | (2S,3S)-3-Hydroxy-2-methylbutanoyl-CoA ⇌ 2-Methylbut-2-enoyl-CoA + H2O | cytoplasmic | 4.2.1.17 | Afer_1779 or Afer_1374 or Afer_1373 or Afer_1375 or Afer_0222 or Afer_0587 or Afer_1527 | -
Propanoyl-CoA + Acetyl-CoA <=> CoA + 2-Methylacetoacetyl-CoA | Propanoyl-CoA + Acetyl-CoA ⇌ 2-Methylacetoacetyl-CoA + CoA | cytoplasmic | 2.3.1.9, 2.3.1.16 | Afer_0261 or Afer_0085 or Afer_1370 or Afer_0106 | -
(2S,3S)-3-Hydroxy-2-methylbutanoyl-CoA + NAD+ <=> 2-Methylacetoacetyl-CoA + NADH + H+ | (2S,3S)-3-Hydroxy-2-methylbutanoyl-CoA + NAD+ ⇌ 2-Methylacetoacetyl-CoA + NADH + H+ | cytoplasmic | 1.1.1.35, 1.1.1.178 | Afer_1779 or Afer_0222 or Afer_1527 or Afer_0715 or Afer_0715 or Afer_1375 | -
(R)-Methylmalonyl-CoA <=> Succinyl-CoA | (R)-Methylmalonyl-CoA ⇌ Succinyl-CoA | cytoplasmic | 5.4.99.2 | Afer_0726 or Afer_0223 or (Afer_0223 and Afer_1791) or Afer_1791 or (Afer_0726 and Afer_0223) | -
2 Acetyl-CoA <=> CoA + Acetoacetyl-CoA | 2 Acetyl-CoA ⇌ Acetoacetyl-CoA + CoA | cytoplasmic | 2.3.1.9, 2.3.1.16 | Afer_0106 | -
(R)-Methylmalonyl-CoA <=> (S)-Methylmalonyl-CoA | (R)-Methylmalonyl-CoA ⇌ (S)-Methylmalonyl-CoA | cytoplasmic | 5.1.99.1 | Afer_0104 | -
ATP + Propanoyl-CoA + HCO3- => ADP + Orthophosphate + (S)-Methylmalonyl-CoA | Propanoyl-CoA + ATP + HCO3- + H+ → ADP + Orthophosphate + (S)-Methylmalonyl-CoA | cytoplasmic | 6.4.1.3 | Afer_1346 or Afer_1031 or Afer_0231 or (Afer_1346 and Afer_0730) or (Afer_1346 and Afer_1032) or (Afer_0730 and Afer_0231) or (Afer_1032 and Afer_0231) or (Afer_0730 and Afer_0582) or (Afer_1032 and Afer_0582) | -
L-Isoleucine + 2-Oxoglutarate <=> (S)-3-Methyl-2-oxopentanoic acid + L-Glutamate | L-Isoleucine + 2-Oxoglutarate ⇌ (S)-3-Methyl-2-oxopentanoic acid + L-Glutamate | cytoplasmic | 2.6.1.42 | Afer_1537 | -
(S)-3-Methyl-2-oxopentanoic acid + Thiamin diphosphate <=> 2-Methyl-1-hydroxybutyl-ThPP + CO2 | Thiamin diphosphate + (S)-3-Methyl-2-oxopentanoic acid ⇌ 2-Methyl-1-hydroxybutyl-ThPP + CO2 | cytoplasmic | 1.2.4.4 | Afer_0824 or Afer_0823 | -
rxn07435 | Enzyme N6-(lipoyl)lysine + 2-Methyl-1-hydroxybutyl-ThPP ⇌ Thiamin diphosphate + [Dihydrolipoyllysine-residue (2-methylpropanoyl)transferase] S-(2-methylbutanoyl)dihydrolipoyllysine | cytoplasmic | 1.2.4.4 | Afer_0824 or Afer_0823 | -
(S)-2-methylbutanoyl-CoA:enzyme N6-(dihydrolipoyl)lysine | (S)-2-Methylbutanoyl-CoA + Enzyme N6-(dihydrolipoyl)lysine ⇌ CoA + [Dihydrolipoyllysine-residue (2-methylpropanoyl)transferase] S-(2-methylbutanoyl)dihydrolipoyllysine | cytoplasmic | 2.3.1.168 | - | -
L-Valine + 2-Oxoglutarate <=> 3-Methyl-2-oxobutanoic acid + L-Glutamate | L-Valine + 2-Oxoglutarate ⇌ L-Glutamate + 3-Methyl-2-oxobutanoic acid | cytoplasmic | 2.6.1.42, 2.6.1.6 | Afer_1537 | -
L-Leucine + 2-Oxoglutarate <=> 4-Methyl-2-oxopentanoate + L-Glutamate | L-Leucine + 2-Oxoglutarate ⇌ 4-Methyl-2-oxopentanoate + L-Glutamate | cytoplasmic | 2.6.1.42, 2.6.1.67, 2.6.1.6 | Afer_1537 | -
enzyme N6-(dihydrolipoyl)lysine:NAD+ oxidoreductase | NAD+ + Enzyme N6-(dihydrolipoyl)lysine → Enzyme N6-(lipoyl)lysine + NADH + H+ | cytoplasmic | 1.8.1.4 | Afer_0826 | -

Subsystem: Valine, leucine and isoleucine degradation